Fatty acid synthesis in Bacillus vallismortis DV1-F-3 (part 2 of 2)
Subsystem of AGORA 1.03 Bacillus vallismortis DV1-F-3, a genome-scale metabolic model of Bacillus vallismortis DV1-F-3. It holds 167 reactions and 36 genes.

- 10-methyl-trans-undec-2-enoyl-ACP + H+ + NADPH => 10-methyl-undecanoyl-ACP + NADP+ in the cytosol. 10mtundec2eACP[c][e]:nad[c]P+ oxidoreductase (A-specific), encoded by g.23549.CDS.3456.
- 10-methyl-undecanoyl-ACP + H+ + Malonyl-[acyl-carrier protein] => 12-methyl-3-oxo-tridecanoyl-ACP + acyl carrier protein + CO2 in the cytosol. 10-methyl-undecanoyl-ACPmalonyl-[acyl-carrier-protein] C-acyltransferase (decarboxylating), encoded by (g.23549.CDS.1082 or g.23549.CDS.1980) and g.23549.CDS.2100.
- 12-methyl-3-oxo-tridecanoyl-ACP + H+ + NADPH <=> 12-methyl-3-hydroxy-tridecanoyl-ACP + NADP+ in the cytosol. 12-methyl-3-oxo-tridecanoyl-ACPNADP+ oxidoreductase, encoded by g.23549.CDS.2715 or g.23549.CDS.1655 or g.23549.CDS.4113 or g.23549.CDS.3018 or g.23549.CDS.845 or g.23549.CDS.1891 or g.23549.CDS.286 or g.23549.CDS.2878.
- 10-methyl-trans-undec-2-enoyl-ACP + H+ + NADH => 10-methyl-undecanoyl-ACP + NAD+ in the cytosol. 10-methyl-trans-undec-2-enoyl-ACPNAD+ oxidoreductase (A-specific), encoded by g.23549.CDS.2048.
- 12-methyl-trans-tridec-2-enoyl-ACP + H+ + NADPH => 12-methyl-tridecanoyl-ACP + NADP+ in the cytosol. 12mttritec2eACP[c][e]:nad[c]P+ oxidoreductase (A-specific), encoded by g.23549.CDS.3456.
- 12-methyl-tridecanoyl-ACP + H+ + Malonyl-[acyl-carrier protein] => 14-methyl-3-oxo-pentadecanoyl-ACP + acyl carrier protein + CO2 in the cytosol. 12-methyl-tridecanoyl-ACPmalonyl-[acyl-carrier-protein] C-acyltransferase (decarboxylating), encoded by g.23549.CDS.2100 and (g.23549.CDS.1082 or g.23549.CDS.1980).
- 14-methyl-3-oxo-pentadecanoyl-ACP + H+ + NADPH <=> 14-methyl-3-hydroxy-pentadecanoyl-ACP + NADP+ in the cytosol. 14-methyl-3-oxo-pentadecanoyl-ACPNADP+ oxidoreductase, encoded by g.23549.CDS.1655 or g.23549.CDS.4113 or g.23549.CDS.845 or g.23549.CDS.3018 or g.23549.CDS.286 or g.23549.CDS.2878 or g.23549.CDS.1891 or g.23549.CDS.2715.
- 12-methyl-trans-tridec-2-enoyl-ACP + H+ + NADH => 12-methyl-tridecanoyl-ACP + NAD+ in the cytosol. 12-methyl-trans-tridec-2-enoyl-ACPNAD+ oxidoreductase (A-specific), encoded by g.23549.CDS.2048.
- 14-methyl-trans-pentadec-2-enoyl-ACP + H+ + NADPH => 14-methyl-pentadecanoyl-ACP + NADP+ in the cytosol. 14mtpentdec2eACP[c][e]:nad[c]P+ oxidoreductase (A-specific), encoded by g.23549.CDS.3456.
- 14-methyl-trans-pentadec-2-enoyl-ACP + H+ + NADH => 14-methyl-pentadecanoyl-ACP + NAD+ in the cytosol. 14-methyl-trans-pentadec-2-enoyl-ACPNAD+ oxidoreductase (A-specific), encoded by g.23549.CDS.2048.
- 4-methyl-trans-pent-2-enoyl-ACP + H+ + NADPH => 4-methyl-pentanoyl-ACP + NADP+ in the cytosol. 4mtpent2eACP[c][e]:nad[c]P+ oxidoreductase (A-specific), encoded by g.23549.CDS.3456.
- 4-methyl-pentanoyl-ACP + H+ + Malonyl-[acyl-carrier protein] => 6-methyl-3-oxo-heptanoyl-ACP + acyl carrier protein + CO2 in the cytosol. 4-methyl-pentanoyl-ACPmalonyl-[acyl-carrier-protein] C-acyltransferase (decarboxylating), encoded by (g.23549.CDS.1980 or g.23549.CDS.1082) and g.23549.CDS.2100.
- 6-methyl-3-oxo-heptanoyl-ACP + H+ + NADPH <=> 6-methyl-3-hydroxy-heptanoyl-ACP + NADP+ in the cytosol. 6-methyl-3-oxo-heptanoyl-ACPNADP+ oxidoreductase, encoded by g.23549.CDS.2715 or g.23549.CDS.845 or g.23549.CDS.3018 or g.23549.CDS.286 or g.23549.CDS.2878 or g.23549.CDS.1891 or g.23549.CDS.1655 or g.23549.CDS.4113.
- 4-methyl-trans-pent-2-enoyl-ACP + H+ + NADH => 4-methyl-pentanoyl-ACP + NAD+ in the cytosol. 4-methyl-trans-pent-2-enoyl-ACPNAD+ oxidoreductase (A-specific), encoded by g.23549.CDS.2048.
- 6-methyl-trans-hept-2-enoyl-ACP + H+ + NADPH => 6-methyl-heptanoyl-ACP + NADP+ in the cytosol. 6mthept2eACP[c][e]:nad[c]P+ oxidoreductase (A-specific), encoded by g.23549.CDS.3456.
- 6-methyl-heptanoyl-ACP + H+ + Malonyl-[acyl-carrier protein] => 8-methyl-3-oxo-nonanoyl-ACP + acyl carrier protein + CO2 in the cytosol. 6-methyl-heptanoyl-ACPmalonyl-[acyl-carrier-protein] C-acyltransferase (decarboxylating), encoded by g.23549.CDS.2100 and (g.23549.CDS.1980 or g.23549.CDS.1082).
- 8-methyl-3-oxo-nonanoyl-ACP + H+ + NADPH <=> 8-methyl-3-hydroxy-nonanoyl-ACP + NADP+ in the cytosol. 8-methyl-3-oxo-nonanoyl-ACPNADP+ oxidoreductase, encoded by g.23549.CDS.2715 or g.23549.CDS.2878 or g.23549.CDS.286 or g.23549.CDS.1891 or g.23549.CDS.845 or g.23549.CDS.3018 or g.23549.CDS.4113 or g.23549.CDS.1655.
- 6-methyl-trans-hept-2-enoyl-ACP + H+ + NADH => 6-methyl-heptanoyl-ACP + NAD+ in the cytosol. 6-methyl-trans-hept-2-enoyl-ACPNAD+ oxidoreductase (A-specific), encoded by g.23549.CDS.2048.
- 8-methyl-trans-non-2-enoyl-ACP + H+ + NADPH => 8-methyl-nonanoyl-ACP + NADP+ in the cytosol. 8mtnon2eACP[c][e]:nad[c]P+ oxidoreductase (A-specific), encoded by g.23549.CDS.3456.
- 8-methyl-nonanoyl-ACP + H+ + Malonyl-[acyl-carrier protein] => 10-methyl-3-oxo-undecanoyl-ACP + acyl carrier protein + CO2 in the cytosol. 8-methyl-nonanoyl-ACPmalonyl-[acyl-carrier-protein] C-acyltransferase (decarboxylating), encoded by (g.23549.CDS.1082 or g.23549.CDS.1980) and g.23549.CDS.2100.
- 10-methyl-3-oxo-undecanoyl-ACP + H+ + NADPH <=> 10-methyl-3-hydroxy-undecanoyl-ACP + NADP+ in the cytosol. 10-methyl-3-oxo-undecanoyl-ACPNADP+ oxidoreductase, encoded by g.23549.CDS.1891 or g.23549.CDS.286 or g.23549.CDS.2878 or g.23549.CDS.3018 or g.23549.CDS.845 or g.23549.CDS.4113 or g.23549.CDS.1655 or g.23549.CDS.2715.
- 8-methyl-trans-non-2-enoyl-ACP + H+ + NADH => 8-methyl-nonanoyl-ACP + NAD+ in the cytosol. 8-methyl-trans-non-2-enoyl-ACPNAD+ oxidoreductase (A-specific), encoded by g.23549.CDS.2048.
- 2-Methylprop-2-enoyl-CoA + H2O => (S)-3-Hydroxyisobutyryl-CoA in the cytosol. 3-hydroxyacyl-CoA dehydratase (3-hydroxyisobutyryl-CoA) (EC 4.2.1.17), encoded by g.23549.CDS.1435 or g.23549.CDS.2598.
- 2-methylcrotonoyl-CoA(4-) + H2O <=> (2S,3S)-3-hydroxy-2-methylbutanoyl-CoA(4-) in the cytosol. 2-Methylprop-2-enoyl-CoA (2-Methylbut-2-enoyl-CoA), encoded by (g.23549.CDS.2598 or g.23549.CDS.1435) or (g.23549.CDS.2760 or g.23549.CDS.2624).
- (2S,3S)-3-hydroxy-2-methylbutanoyl-CoA(4-) + NAD+ <=> 2-methylacetoacetyl-CoA(4-) + H+ + NADH in the cytosol. 3-hydroxyacyl-CoA dehydrogenase (2-Methylacetoacetyl-CoA) (EC 1.1.1.178, 1.1.1.35), encoded by ((g.23549.CDS.2760 or g.23549.CDS.2624) and (g.23549.CDS.2760 or g.23549.CDS.2624)) or (g.23549.CDS.2624 or g.23549.CDS.2760).
- ATP + CoA + tetradecanoate (n-C14:0) <=> AMP + Diphosphate + Tetradecanoyl-CoA (n-C14:0CoA) in the cytosol. fatty-acid--CoA ligase (tetradecanoate), encoded by g.23549.CDS.3137 or g.23549.CDS.1253 or g.23549.CDS.1901 or g.23549.CDS.3307 or g.23549.CDS.3046 or g.23549.CDS.3398 or g.23549.CDS.3662 or g.23549.CDS.1136 or g.23549.CDS.3421 or g.23549.CDS.3193 or g.23549.CDS.2962 or g.23549.CDS.3874 or g.23549.CDS.2820 or g.23549.CDS.2887 or g.23549.CDS.3446 or g.23549.CDS.1796 or g.23549.CDS.3522 or g.23549.CDS.1617 or g.23549.CDS.2938.
- ATP + CoA + Hexadecanoate (n-C16:0) <=> AMP + Palmitoyl-CoA (n-C16:0CoA) + Diphosphate in the cytosol. fatty-acid--CoA ligase (hexadecanoate) (EC 6.2.1.3), encoded by (g.23549.CDS.1136 or g.23549.CDS.3421 or g.23549.CDS.2820 or g.23549.CDS.2887 or g.23549.CDS.3874 or g.23549.CDS.2962 or g.23549.CDS.3193 or g.23549.CDS.1796 or g.23549.CDS.3446 or g.23549.CDS.2938 or g.23549.CDS.3522 or g.23549.CDS.1617 or g.23549.CDS.1253 or g.23549.CDS.3137 or g.23549.CDS.1901 or g.23549.CDS.3046 or g.23549.CDS.3398 or g.23549.CDS.3307 or g.23549.CDS.3662) or g.23549.CDS.3421.
- ATP + CoA + Hexadecenoate (n-C16:1) <=> AMP + Hexadecenoyl-CoA (n-C16:1CoA) + Diphosphate in the cytosol. Fatty-Acid- Coenzyme A Ligase (Hexadecenoate), encoded by g.23549.CDS.1136 or g.23549.CDS.3421 or g.23549.CDS.3874 or g.23549.CDS.3193 or g.23549.CDS.2962 or g.23549.CDS.2820 or g.23549.CDS.2887 or g.23549.CDS.1796 or g.23549.CDS.3446 or g.23549.CDS.2938 or g.23549.CDS.3522 or g.23549.CDS.1617 or g.23549.CDS.1253 or g.23549.CDS.3137 or g.23549.CDS.1901 or g.23549.CDS.3307 or g.23549.CDS.3046 or g.23549.CDS.3398 or g.23549.CDS.3662.
- ATP + CoA + octadecanoate (n-C18:0) <=> AMP + Diphosphate + Stearoyl-CoA (n-C18:0CoA) in the cytosol. fatty-acid--CoA ligase (octadecanoate) (EC 6.2.1.3), encoded by g.23549.CDS.1901 or g.23549.CDS.3137 or g.23549.CDS.1253 or g.23549.CDS.3662 or g.23549.CDS.3307 or g.23549.CDS.3398 or g.23549.CDS.3046 or g.23549.CDS.3193 or g.23549.CDS.2962 or g.23549.CDS.3874 or g.23549.CDS.2887 or g.23549.CDS.2820 or g.23549.CDS.1136 or g.23549.CDS.3421 or g.23549.CDS.3522 or g.23549.CDS.1617 or g.23549.CDS.2938 or g.23549.CDS.3446 or g.23549.CDS.1796.
- ATP + CoA + octadecenoate (n-C18:1) <=> AMP + Octadecenoyl-CoA (n-C18:1CoA) + Diphosphate in the cytosol. fatty-acid--CoA ligase (octadecenoate), encoded by g.23549.CDS.3446 or g.23549.CDS.1796 or g.23549.CDS.3522 or g.23549.CDS.1617 or g.23549.CDS.2938 or g.23549.CDS.1136 or g.23549.CDS.3421 or g.23549.CDS.2820 or g.23549.CDS.2887 or g.23549.CDS.2962 or g.23549.CDS.3193 or g.23549.CDS.3874 or g.23549.CDS.3398 or g.23549.CDS.3046 or g.23549.CDS.3307 or g.23549.CDS.3662 or g.23549.CDS.3137 or g.23549.CDS.1253 or g.23549.CDS.1901.
- ATP + CoA + Fatty acid (Anteiso-C15:0) <=> fa4coa,Anteiso-C15:0 CoA Anteisopentadecanoyl-CoA + AMP + Diphosphate in the cytosol. fatty-acid--CoA ligase (ANTEISO15), encoded by g.23549.CDS.1901 or g.23549.CDS.1253 or g.23549.CDS.3137 or g.23549.CDS.3662 or g.23549.CDS.3307 or g.23549.CDS.3398 or g.23549.CDS.3046 or g.23549.CDS.3874 or g.23549.CDS.3193 or g.23549.CDS.2962 or g.23549.CDS.2887 or g.23549.CDS.2820 or g.23549.CDS.3421 or g.23549.CDS.1136 or g.23549.CDS.1617 or g.23549.CDS.3522 or g.23549.CDS.2938 or g.23549.CDS.1796 or g.23549.CDS.3446.
- ATP + CoA + Fatty acid (Anteiso-C17:0) <=> fa12coa,Anteiso-C17:0 CoA Anteisoheptadecanoyl-CoA + AMP + Diphosphate in the cytosol. fatty-acid--CoA ligase (ANTEISO17), encoded by g.23549.CDS.1901 or g.23549.CDS.3137 or g.23549.CDS.1253 or g.23549.CDS.3662 or g.23549.CDS.3307 or g.23549.CDS.3398 or g.23549.CDS.3046 or g.23549.CDS.3193 or g.23549.CDS.2962 or g.23549.CDS.3874 or g.23549.CDS.2820 or g.23549.CDS.2887 or g.23549.CDS.3421 or g.23549.CDS.1136 or g.23549.CDS.2938 or g.23549.CDS.3522 or g.23549.CDS.1617 or g.23549.CDS.3446 or g.23549.CDS.1796.
- ATP + CoA + Fatty acid (Iso-C14:0) <=> AMP + fa1coa,Iso-C14:0 CoA Isotetradecanoyl-CoA + Diphosphate in the cytosol. fatty-acid--CoA ligase (ISO14), encoded by g.23549.CDS.3307 or g.23549.CDS.3398 or g.23549.CDS.3046 or g.23549.CDS.3662 or g.23549.CDS.1253 or g.23549.CDS.3137 or g.23549.CDS.1901 or g.23549.CDS.1796 or g.23549.CDS.3446 or g.23549.CDS.1617 or g.23549.CDS.3522 or g.23549.CDS.2938 or g.23549.CDS.1136 or g.23549.CDS.3421 or g.23549.CDS.3874 or g.23549.CDS.2962 or g.23549.CDS.3193 or g.23549.CDS.2887 or g.23549.CDS.2820.
- ATP + CoA + Fatty acid (Iso-C15:0) <=> AMP + fa3coa,Iso-C15:0 CoA Isopentadecanoyl-CoA + Diphosphate in the cytosol. fatty-acid--CoA ligase (ISO15), encoded by g.23549.CDS.3446 or g.23549.CDS.1796 or g.23549.CDS.3522 or g.23549.CDS.1617 or g.23549.CDS.2938 or g.23549.CDS.1136 or g.23549.CDS.3421 or g.23549.CDS.2820 or g.23549.CDS.2887 or g.23549.CDS.2962 or g.23549.CDS.3193 or g.23549.CDS.3874 or g.23549.CDS.3046 or g.23549.CDS.3398 or g.23549.CDS.3307 or g.23549.CDS.3662 or g.23549.CDS.3137 or g.23549.CDS.1253 or g.23549.CDS.1901.
- ATP + CoA + Fatty acid (iso-C16:0) <=> AMP + fa6coa,Iso-C16:0 CoA Isohexadecanoyl-CoA + Diphosphate in the cytosol. fatty-acid--CoA ligase (ISO16), encoded by g.23549.CDS.3522 or g.23549.CDS.1617 or g.23549.CDS.2938 or g.23549.CDS.1796 or g.23549.CDS.3446 or g.23549.CDS.3874 or g.23549.CDS.3193 or g.23549.CDS.2962 or g.23549.CDS.2887 or g.23549.CDS.2820 or g.23549.CDS.3421 or g.23549.CDS.1136 or g.23549.CDS.3662 or g.23549.CDS.3307 or g.23549.CDS.3046 or g.23549.CDS.3398 or g.23549.CDS.1901 or g.23549.CDS.1253 or g.23549.CDS.3137.
- ATP + CoA + Fatty acid (Iso-C17:0) <=> AMP + fa11coa, Iso-C17:0 CoA Isoheptadecanoyl-CoA + Diphosphate in the cytosol. fatty-acid--CoA ligase (ISO17), encoded by g.23549.CDS.3046 or g.23549.CDS.3398 or g.23549.CDS.3307 or g.23549.CDS.3662 or g.23549.CDS.1253 or g.23549.CDS.3137 or g.23549.CDS.1901 or g.23549.CDS.1796 or g.23549.CDS.3446 or g.23549.CDS.3522 or g.23549.CDS.1617 or g.23549.CDS.2938 or g.23549.CDS.3421 or g.23549.CDS.1136 or g.23549.CDS.2887 or g.23549.CDS.2820 or g.23549.CDS.3874 or g.23549.CDS.2962 or g.23549.CDS.3193.
- Acetoacetyl-CoA + H+ + NADH <=> (S)-3-hydroxybutanoyl-CoA(4-) + NAD+ in the cytosol. 3-hydroxyacyl-CoA dehydrogenase (acetoacetyl-CoA) (EC 1.1.1.35), encoded by ((g.23549.CDS.2624 or g.23549.CDS.2760) and (g.23549.CDS.2624 or g.23549.CDS.2760)) or (g.23549.CDS.2760 or g.23549.CDS.2624).
- (S)-3-hydroxybutanoyl-CoA(4-) <=> crotonoyl-CoA(4-) + H2O in the cytosol. 3-hydroxyacyl-CoA dehydratase (3-hydroxybutanoyl-CoA) (EC 4.2.1.150, 4.2.1.17, 4.2.1.55), encoded by g.23549.CDS.2598 or g.23549.CDS.1435.
- 3-Oxohexanoyl-CoA + H+ + NADH <=> (S)-3-Hydroxyhexanoyl-CoA + NAD+ in the cytosol. 3-hydroxyacyl-CoA dehydrogenase (3-oxohexanoyl-CoA) (EC 1.1.1.211, 1.1.1.35), encoded by ((g.23549.CDS.2760 or g.23549.CDS.2624) and (g.23549.CDS.2624 or g.23549.CDS.2760)) or (g.23549.CDS.2624 or g.23549.CDS.2760).
- 3-Oxooctanoyl-CoA + H+ + NADH <=> (S)-3-Hydroxyoctanoyl-CoA + NAD+ in the cytosol. 3-hydroxyacyl-CoA dehydrogenase (3-oxooctanoyl-CoA) (EC 1.1.1.211, 1.1.1.35), encoded by ((g.23549.CDS.2624 or g.23549.CDS.2760) and (g.23549.CDS.2760 or g.23549.CDS.2624)) or (g.23549.CDS.2760 or g.23549.CDS.2624).
- (S)-3-Hydroxyoctanoyl-CoA <=> H2O + trans-Oct-2-enoyl-CoA in the cytosol. 3-hydroxyacyl-CoA dehydratase (3-hydroxyoctanoyl-CoA) (EC 4.2.1.17, 4.2.1.74), encoded by g.23549.CDS.2598 or g.23549.CDS.1435.
- 3-Oxodecanoyl-CoA + H+ + NADH <=> (S)-3-Hydroxydecanoyl-CoA + NAD+ in the cytosol. 3-hydroxyacyl-CoA dehydrogenase (3-oxodecanoyl-CoA) (EC 1.1.1.211, 1.1.1.35), encoded by ((g.23549.CDS.2624 or g.23549.CDS.2760) and (g.23549.CDS.2760 or g.23549.CDS.2624)) or (g.23549.CDS.2624 or g.23549.CDS.2760).
- (S)-3-Hydroxydecanoyl-CoA <=> trans-Dec-2-enoyl-CoA + H2O in the cytosol. 3-hydroxyacyl-CoA dehydratase (3-hydroxydecanoyl-CoA) (EC 4.2.1.17, 4.2.1.74), encoded by g.23549.CDS.1435 or g.23549.CDS.2598.
- 3-Oxododecanoyl-CoA + H+ + NADH <=> (S)-3-Hydroxydodecanoyl-CoA + NAD+ in the cytosol. 3-hydroxyacyl-CoA dehydrogenase (3-oxododecanoyl-CoA) (EC 1.1.1.211, 1.1.1.35), encoded by ((g.23549.CDS.2760 or g.23549.CDS.2624) and (g.23549.CDS.2760 or g.23549.CDS.2624)) or (g.23549.CDS.2760 or g.23549.CDS.2624).
- (S)-3-Hydroxydodecanoyl-CoA <=> trans-Dodec-2-enoyl-CoA + H2O in the cytosol. 3-hydroxyacyl-CoA dehydratase (3-hydroxydodecanoyl-CoA) (EC 4.2.1.17, 4.2.1.74), encoded by g.23549.CDS.1435 or g.23549.CDS.2598.
- 3-Oxotetradecanoyl-CoA + H+ + NADH <=> (S)-3-Hydroxytetradecanoyl-CoA + NAD+ in the cytosol. 3-hydroxyacyl-CoA dehydrogenase (3-oxotetradecanoyl-CoA) (EC 1.1.1.211, 1.1.1.35), encoded by ((g.23549.CDS.2760 or g.23549.CDS.2624) and (g.23549.CDS.2624 or g.23549.CDS.2760)) or (g.23549.CDS.2624 or g.23549.CDS.2760).
- (S)-3-Hydroxytetradecanoyl-CoA <=> H2O + trans-Tetradec-2-enoyl-CoA in the cytosol. 3-hydroxyacyl-CoA dehydratase (3-hydroxytetradecanoyl-CoA) (EC 4.2.1.17, 4.2.1.74), encoded by g.23549.CDS.2598 or g.23549.CDS.1435.
- 3-oxopalmitoyl-CoA(4-) + H+ + NADH <=> (S)-3-Hydroxyhexadecanoyl-CoA + NAD+ in the cytosol. 3-hydroxyacyl-CoA dehydrogenase (3-oxohexadecanoyl-CoA) (EC 1.1.1.211, 1.1.1.35), encoded by ((g.23549.CDS.2624 or g.23549.CDS.2760) and (g.23549.CDS.2760 or g.23549.CDS.2624)) or (g.23549.CDS.2624 or g.23549.CDS.2760).
- (S)-3-Hydroxyhexadecanoyl-CoA <=> H2O + trans-Hexadec-2-enoyl-CoA in the cytosol. 3-hydroxyacyl-CoA dehydratase (3-hydroxyhexadecanoyl-CoA) (EC 4.2.1.17, 4.2.1.74), encoded by g.23549.CDS.1435 or g.23549.CDS.2598.
- (3S)-3-Hydroxyadipyl-CoA + NAD+ => H+ + NADH + 3-Oxoadipyl-CoA in the cytosol. 3-hydroxyadipyl-CoA dehydrogenase (NADH) (EC 1.1.1.157, 1.1.1.35), encoded by ((g.23549.CDS.2624 or g.23549.CDS.2760) and (g.23549.CDS.2624 or g.23549.CDS.2760)) or (g.23549.CDS.2624 or g.23549.CDS.2760).
- Acetyl-ACP + H+ + Malonyl-[acyl-carrier protein] => acyl carrier protein + Acetoacetyl-ACP + CO2 in the cytosol. beta-ketoacyl-ACP synthase (EC 2.3.1.-, 2.3.1.179, 2.3.1.180), encoded by g.23549.CDS.2100 and (g.23549.CDS.1082 or g.23549.CDS.1980).
- Acetoacetyl-ACP + H+ + NADPH <=> (3R)-3-Hydroxyacyl-[acyl-carrier protein] + NADP+ in the cytosol. 3-oxoacyl-[acyl-carrier-protein] reductase (n-C4:0) (EC 1.1.1.100), encoded by g.23549.CDS.2715 or g.23549.CDS.3018 or g.23549.CDS.845 or g.23549.CDS.286 or g.23549.CDS.2878 or g.23549.CDS.1891 or g.23549.CDS.1655 or g.23549.CDS.4113.
- (3R)-3-Hydroxyacyl-[acyl-carrier protein] => But-2-enoyl-[acyl-carrier protein] + H2O in the cytosol. 3-hydroxyacyl-[acyl-carrier-protein] dehydratase (n-C4:0) (EC 4.2.1.58), no gene assigned.
- But-2-enoyl-[acyl-carrier protein] + H+ + NADH => Butyryl-ACP (n-C4:0ACP) + NAD+ in the cytosol. enoyl-[acyl-carrier-protein] reductase (NADH) (n-C4:0) (EC 2.3.1.-), encoded by g.23549.CDS.2048.
- Butyryl-ACP (n-C4:0ACP) + H+ + Malonyl-[acyl-carrier protein] => 3-Oxohexanoyl-[acyl-carrier protein] + acyl carrier protein + CO2 in the cytosol. 3-oxoacyl-[acyl-carrier-protein] synthase (n-C6:0) (EC 2.3.1.86), encoded by g.23549.CDS.2100 and (g.23549.CDS.1980 or g.23549.CDS.1082).
- 3-Oxohexanoyl-[acyl-carrier protein] + H+ + NADPH <=> (R)-3-Hydroxyhexanoyl-[acyl-carrier protein] + NADP+ in the cytosol. 3-oxoacyl-[acyl-carrier-protein] reductase (n-C6:0) (EC 1.1.1.100, 2.3.1.-, 2.3.1.85), encoded by g.23549.CDS.286 or g.23549.CDS.2878 or g.23549.CDS.1891 or g.23549.CDS.3018 or g.23549.CDS.845 or g.23549.CDS.4113 or g.23549.CDS.1655 or g.23549.CDS.2715.
- (R)-3-Hydroxyhexanoyl-[acyl-carrier protein] => H2O + trans-Hex-2-enoyl-[acyl-carrier protein] in the cytosol. 3-hydroxyacyl-[acyl-carrier-protein] dehydratase (n-C6:0) (EC 2.3.1.-, 2.3.1.85, 2.3.1.86), no gene assigned.
- H+ + NADH + trans-Hex-2-enoyl-[acyl-carrier protein] => Hexanoyl-ACP (n-C6:0ACP) + NAD+ in the cytosol. enoyl-[acyl-carrier-protein] reductase (NADH) (n-C6:0) (EC 2.3.1.-), encoded by g.23549.CDS.2048.
- H+ + Hexanoyl-ACP (n-C6:0ACP) + Malonyl-[acyl-carrier protein] => 3-Oxooctanoyl-[acyl-carrier protein] + acyl carrier protein + CO2 in the cytosol. 3-oxoacyl-[acyl-carrier-protein] synthase (n-C8:0) (EC 2.3.1.86), encoded by (g.23549.CDS.1082 or g.23549.CDS.1980) and g.23549.CDS.2100.
- 3-Oxooctanoyl-[acyl-carrier protein] + H+ + NADPH <=> (R)-3-Hydroxyoctanoyl-[acyl-carrier protein] + NADP+ in the cytosol. 3-oxoacyl-[acyl-carrier-protein] reductase (n-C8:0) (EC 1.1.1.100, 2.3.1.-, 2.3.1.85), encoded by g.23549.CDS.2715 or g.23549.CDS.845 or g.23549.CDS.3018 or g.23549.CDS.2878 or g.23549.CDS.286 or g.23549.CDS.1891 or g.23549.CDS.1655 or g.23549.CDS.4113.
- (R)-3-Hydroxyoctanoyl-[acyl-carrier protein] => H2O + trans-Oct-2-enoyl-[acyl-carrier protein] in the cytosol. 3-hydroxyacyl-[acyl-carrier-protein] dehydratase (n-C8:0) (EC 2.3.1.-, 2.3.1.85, 2.3.1.86), no gene assigned.
- H+ + NADH + trans-Oct-2-enoyl-[acyl-carrier protein] => NAD+ + Octanoyl-ACP (n-C8:0ACP) in the cytosol. enoyl-[acyl-carrier-protein] reductase (NADH) (n-C8:0) (EC 2.3.1.-), encoded by g.23549.CDS.2048.
- H+ + Malonyl-[acyl-carrier protein] + Octanoyl-ACP (n-C8:0ACP) => 3-Oxodecanoyl-[acyl-carrier protein] + acyl carrier protein + CO2 in the cytosol. 3-oxoacyl-[acyl-carrier-protein] synthase (n-C10:0) (EC 2.3.1.86), encoded by (g.23549.CDS.1980 or g.23549.CDS.1082) and g.23549.CDS.2100.
- 3-Oxodecanoyl-[acyl-carrier protein] + H+ + NADPH <=> (R)-3-Hydroxydecanoyl-[acyl-carrier protein] + NADP+ in the cytosol. 3-oxoacyl-[acyl-carrier-protein] reductase (n-C10:0) (EC 1.1.1.100, 2.3.1.-, 2.3.1.85), encoded by g.23549.CDS.2715 or g.23549.CDS.1655 or g.23549.CDS.4113 or g.23549.CDS.3018 or g.23549.CDS.845 or g.23549.CDS.286 or g.23549.CDS.2878 or g.23549.CDS.1891.
- (R)-3-Hydroxydecanoyl-[acyl-carrier protein] => H2O + trans-Dec-2-enoyl-[acyl-carrier protein] in the cytosol. 3-hydroxyacyl-[acyl-carrier-protein] dehydratase (n-C10:0) (EC 2.3.1.-, 2.3.1.85, 2.3.1.86), no gene assigned.
- H+ + NADH + trans-Dec-2-enoyl-[acyl-carrier protein] => Decanoyl-ACP (n-C10:0ACP) + NAD+ in the cytosol. enoyl-[acyl-carrier-protein] reductase (NADH) (n-C10:0) (EC 2.3.1.-), encoded by g.23549.CDS.2048.
- Decanoyl-ACP (n-C10:0ACP) + H+ + Malonyl-[acyl-carrier protein] => 3-Oxododecanoyl-[acyl-carrier protein] + acyl carrier protein + CO2 in the cytosol. 3-oxoacyl-[acyl-carrier-protein] synthase (n-C12:0) (EC 2.3.1.86), encoded by (g.23549.CDS.1082 or g.23549.CDS.1980) and g.23549.CDS.2100.
- 3-Oxododecanoyl-[acyl-carrier protein] + H+ + NADPH <=> (R)-3-Hydroxydodecanoyl-[acyl-carrier protein] + NADP+ in the cytosol. 3-oxoacyl-[acyl-carrier-protein] reductase (n-C12:0) (EC 1.1.1.100, 2.3.1.-, 2.3.1.85), encoded by g.23549.CDS.2715 or g.23549.CDS.1655 or g.23549.CDS.4113 or g.23549.CDS.845 or g.23549.CDS.3018 or g.23549.CDS.1891 or g.23549.CDS.286 or g.23549.CDS.2878.
- (R)-3-Hydroxydodecanoyl-[acyl-carrier protein] => H2O + trans-Dodec-2-enoyl-[acyl-carrier protein] in the cytosol. 3-hydroxyacyl-[acyl-carrier-protein] dehydratase (n-C12:0) (EC 2.3.1.-, 2.3.1.85, 2.3.1.86), no gene assigned.
- H+ + NADH + trans-Dodec-2-enoyl-[acyl-carrier protein] => Dodecanoyl-ACP (n-C12:0ACP) + NAD+ in the cytosol. enoyl-[acyl-carrier-protein] reductase (NADH) (n-C12:0) (EC 2.3.1.-), encoded by g.23549.CDS.2048.
- H+ + NADPH + trans-Dodec-2-enoyl-[acyl-carrier protein] => Dodecanoyl-ACP (n-C12:0ACP) + NADP+ in the cytosol. enoyl-[acyl-carrier-protein] reductase (NADPH) (n-C12:0) (EC 2.3.1.86), encoded by g.23549.CDS.3456.
- H+ + NADPH + trans-Dec-2-enoyl-[acyl-carrier protein] => Decanoyl-ACP (n-C10:0ACP) + NADP+ in the cytosol. enoyl-[acyl-carrier-protein] reductase (NADPH) (n-C10:0) (EC 2.3.1.86), encoded by g.23549.CDS.3456.
- H+ + NADPH + trans-Oct-2-enoyl-[acyl-carrier protein] => NADP+ + Octanoyl-ACP (n-C8:0ACP) in the cytosol. enoyl-[acyl-carrier-protein] reductase (NADPH) (n-C8:0) (EC 2.3.1.86), encoded by g.23549.CDS.3456.
- H+ + NADPH + trans-Hex-2-enoyl-[acyl-carrier protein] => Hexanoyl-ACP (n-C6:0ACP) + NADP+ in the cytosol. enoyl-[acyl-carrier-protein] reductase (NADPH) (n-C6:0) (EC 2.3.1.86), encoded by g.23549.CDS.3456.
- But-2-enoyl-[acyl-carrier protein] + H+ + NADPH => Butyryl-ACP (n-C4:0ACP) + NADP+ in the cytosol. enoyl-[acyl-carrier-protein] reductase (NADPH) (n-C4:0) (EC 2.3.1.86), encoded by g.23549.CDS.3456.